Phenylalanine, tyrosine and tryptophan biosynthesis in an organism or community that the file does not name
Subsystem of GCF_001423465 (apachecolab/GEM-Generation-Pipeline), a genome-scale metabolic model of an organism or community that the file does not name. It holds 6 reactions and 6 genes.
The model file names no subsystems; reactions are grouped by the subsystem or pathway that their identifiers have in BiGG, VMH, KEGG or MetaCyc, so a group may be only a fragment of its pathway.

1. Anthranilate synthase 2 (ANS2), EC 4.1.3.27
   Chorismate + Ammonium => Anthranilate + H2O + H+ + Pyruvate  (cytosol)
   Genes: WP_049862397.1 and WP_049862398.1
   KEGG R00985; MetaNetX MNXR95844

2. Prephenate transaminase (AROAT)
   L-Glutamate + H+ + Prephenate <=> L-Arogenate + 2-Oxoglutarate  (cytosol)
   Genes: WP_056843320.1

3. L-Arogenate hydro-lyase (AROH), EC 4.2.1.51, 4.2.1.91
   L-Arogenate => CO2 + H2O + L-Phenylalanine  (cytosol)
   Genes: WP_056843196.1
   Rhea 12536, 12537; KEGG R00691; MetaNetX MNXR95958

4. Phenylalanine racemase (PHER)
   L-Phenylalanine <=> D-phenylalanine + 2 H+  (cytosol)

5. Quinate dehydrogenase  pyrroloquinoline quinone (QUIDH), EC 1.1.5.8, 1.1.99.25
   Pyrroloquinoline-quinone + Quinate <=> 3-Dehydroquinate + Reduced pyrroloquinoline-quinone  (cytosol)
   Genes: WP_056843637.1
   KEGG R01873; MetaNetX MNXR103395

6. Quinate dehydrogenase  NADP (QUIDHy)
   NADP+ + Quinate <=> 3-Dehydroquinate + H+ + NADPH  (cytosol)
   Genes: WP_056844053.1

Genes: WP_049862397.1, WP_049862398.1, WP_056843320.1, WP_056843196.1, WP_056843637.1, WP_056844053.1